Sulfur cycle - Drosophila hydei
KEGG pathway dhe01320
Organism: Drosophila hydei (Eukaryotes > Animals > Insects > Diptera)
Derived from the reference map by orthology, which does not show that the pathway is active here.
Class: Pathway map

Reactions
* Sulfate => Adenylyl sulfate. ATP + Sulfate <=> Diphosphate + Adenylyl sulfate (R00529, EC 2.7.7.4). Catalysed by 3'-phosphoadenosine 5'-phosphosulfate synthase: Papss (111604423).
* Adenylyl sulfate => 3'-Phosphoadenylyl sulfate. ATP + Adenylyl sulfate <=> ADP + 3'-Phosphoadenylyl sulfate (R00509, EC 2.7.1.25). Catalysed by 3'-phosphoadenosine 5'-phosphosulfate synthase: Papss.
